Pentose phosphate pathway in Enterococcus faecalis B4674
Subsystem of AGORA2 Enterococcus faecalis B4674, a genome-scale metabolic model of Enterococcus faecalis B4674, version 2.01. It holds 20 reactions and 16 genes.

1. Deoxyribokinase (DRBK), EC 2.7.1.15
   ATP + 2-deoxy-D-ribose -> 2-deoxy-D-ribose 5-phosphate(2-) + ADP + H+  (cytosol)
   Genes: SQQ_RS17610

2. 2-Deoxy-D-ribose-5-phosphate acetaldehyde-lyase (DRPAr), EC 4.1.2.4
   2-deoxy-D-ribose 5-phosphate(2-) <-> Acetaldehyde + Glyceraldehyde 3-phosphate  (cytosol)
   Genes: SQQ_RS20000

3. Transketolase (TKT1), EC 2.2.1.1
   alpha-D-Ribose 5-phosphate + D-xylulose 5-phosphate(2-) <-> Glyceraldehyde 3-phosphate + Sedoheptulose 7-phosphate  (cytosol)
   Genes: 1157410.3.1278_42.peg

4. Transketolase (TKT2), EC 2.2.1.1
   D-Erythrose 4-phosphate + D-xylulose 5-phosphate(2-) <-> D-Fructose 6-phosphate + Glyceraldehyde 3-phosphate  (cytosol)
   Genes: 1157410.3.1278_42.peg

5. ATPSedoheptulose 7-phosphate 1-phosphotransferase (PFK_3), EC 2.7.1.11
   ATP + Sedoheptulose 7-phosphate -> ADP + H+ + Sedoheptulose 1,7-bisphosphate  (cytosol)
   Genes: SQQ_RS08480

6. Sedoheptulose 1,7-bisphosphate D-glyceraldehyde-3-phosphate-lyase (FBA3), EC 4.1.2.13
   Sedoheptulose 1,7-bisphosphate <-> Dihydroxyacetone phosphate + D-Erythrose 4-phosphate  (cytosol)
   Genes: SQQ_RS09145

7. 2-Deoxy-D-Ribose 1-Phosphate 1, 5-Phosphomutase Ec:5.4.2.7 (r0570)
   2-Deoxy-D-ribose 1-phosphate <-> 2-deoxy-D-ribose 5-phosphate(2-)  (cytosol)
   Genes: SQQ_RS20040

8. glucose 6-phosphate dehydrogenase (G6PDH2)
   D-Glucose 6-phosphate + NADP+ -> 6-phospho-D-glucono-1,5-lactone + H+ + NADPH  (cytosol)
   Genes: SQQ_RS08275

9. 6-Phosphogluconolactonase (PGL), EC 3.1.1.31
   6-phospho-D-glucono-1,5-lactone + H2O -> 6-Phospho-D-gluconate + H+  (cytosol)
   Genes: 1157410.3.1598_32.peg

10. 6-phosphogluconate dehydratase (EDD), EC 4.2.1.12
   6-Phospho-D-gluconate -> 2-Dehydro-3-deoxy-D-gluconate 6-phosphate + H2O  (cytosol)

11. 2-dehydro-3-deoxy-phosphogluconate aldolase (EDA), EC 4.1.2.14
   2-Dehydro-3-deoxy-D-gluconate 6-phosphate -> Glyceraldehyde 3-phosphate + Pyruvate  (cytosol)

12. Phosphogluconate Dehydrogenase (GND), EC 1.1.1.351, 1.1.1.44
   6-Phospho-D-gluconate + NADP+ -> CO2 + NADPH + D-ribulose 5-phosphate(2-)  (cytosol)
   Genes: 1157410.3.2719_18.peg or 1157410.3.767_18.peg

13. Ribulose 5-Phosphate 3-Epimerase (RPE), EC 5.1.3.1
   D-ribulose 5-phosphate(2-) <-> D-xylulose 5-phosphate(2-)  (cytosol)
   Genes: SQQ_RS18365

14. Ribose-5-Phosphate Isomerase (RPI), EC 5.3.1.6
   alpha-D-Ribose 5-phosphate <-> D-ribulose 5-phosphate(2-)  (cytosol)
   Genes: SQQ_RS20090

15. Glucose dehydrogenase (ubiquinone-8 as acceptor) (GLCDe)
   D-glucose [extracellular space] + H2O [extracellular space] + Ubiquinone-8 [cytosol] -> D-gluconate [extracellular space] + H+ [extracellular space] + Ubiquinol-8 [cytosol]

16. gluconokinase (GNK), EC 2.7.1.12
   ATP + D-gluconate -> 6-Phospho-D-gluconate + ADP + H+  (cytosol)
   Genes: SQQ_RS18885

17. Phosphopentomutase (PPM), EC 5.4.2.-, 5.4.2.2, 5.4.2.7
   alpha-D-Ribose 1-phosphate <-> alpha-D-Ribose 5-phosphate  (cytosol)
   Genes: SQQ_RS20040

18. Phosphoribosylpyrophosphate Synthetase (PRPPS), EC 2.7.6.1
   ATP + alpha-D-Ribose 5-phosphate <-> AMP + H+ + 5-Phospho-alpha-D-ribose 1-diphosphate  (cytosol)
   Genes: SQQ_RS18560 or SQQ_RS13470

19. Ribokinase (RBK), EC 2.7.1.15
   ATP + D-ribose -> ADP + H+ + alpha-D-Ribose 5-phosphate  (cytosol)
   Genes: SQQ_RS17610

20. Xylulokinase (XYLK), EC 2.7.1.17
   ATP + D-xylulose -> ADP + H+ + D-xylulose 5-phosphate(2-)  (cytosol)
   Genes: SQQ_RS06150

Genes: SQQ_RS17610, SQQ_RS20000, SQQ_RS09145, SQQ_RS08275, 1157410.3.2719_18.peg, 1157410.3.767_18.peg, SQQ_RS18885, SQQ_RS08480, 1157410.3.1598_32.peg, SQQ_RS20040, SQQ_RS18560, SQQ_RS13470, SQQ_RS18365, SQQ_RS20090, 1157410.3.1278_42.peg, SQQ_RS06150